A KEGG organism pathway
Organism: Palleronia sp. THAF1 (Prokaryotes > Bacteria > Alphaproteobacteria > Palleronia) (part 2 of 2)
Projected from a reference pathway through KEGG orthologs, so not all of it need apply to this organism.

Further reactions
L-Glutamate <=> L-Glutamine. 2 L-Glutamate + NADP+ <=> L-Glutamine + 2-Oxoglutarate + NADPH + H+ (R00114, EC 1.4.1.13). Catalysed by glutamate synthase (NADPH) large chain: gltB; glutamate synthase (NADPH) small chain: gltD.
2-Oxoglutarate <=> Succinyl-CoA. 2-Oxoglutarate + CoA + NAD+ <=> Succinyl-CoA + CO2 + NADH + H+ (R08549, EC 1.2.1.105). Catalysed by 2-oxoglutarate dehydrogenase E1 component: sucA (FIU81_04055); dihydrolipoyl dehydrogenase: lpd3, lpdA; 2-oxoglutarate dehydrogenase E2 component (dihydrolipoamide succinyltransferase): sucB (FIU81_04050).
L-Glutamate <=> L-Glutamyl-tRNA(Glu). tRNA(Glu) + L-Glutamate + ATP <=> L-Glutamyl-tRNA(Glu) + Diphosphate + AMP (R05578, EC 6.1.1.17). Catalysed by glutamyl-tRNA synthetase: gltX1 (FIU81_06050), gltX3 (FIU81_12555).
5-Aminolevulinate <=> Porphobilinogen. 2 5-Aminolevulinate <=> Porphobilinogen + 2 H2O (R00036, EC 4.2.1.24). Catalysed by porphobilinogen synthase: hemB (FIU81_09300).
Porphobilinogen <=> Hydroxymethylbilane. 4 Porphobilinogen + H2O <=> Hydroxymethylbilane + 4 Ammonia (R00084, EC 2.5.1.61). Catalysed by hydroxymethylbilane synthase: hemC (FIU81_02730).
Hydroxymethylbilane <=> Uroporphyrinogen III. Hydroxymethylbilane <=> Uroporphyrinogen III + H2O (R03165, EC 4.2.1.75). Catalysed by uroporphyrinogen-III synthase: FIU81_00135.
Uroporphyrinogen III <=> Precorrin 2. 2 S-Adenosyl-L-methionine + Uroporphyrinogen III <=> 2 S-Adenosyl-L-homocysteine + Precorrin 2 (R03194, EC 2.1.1.107). Catalysed by uroporphyrin-III C-methyltransferase / precorrin-2 dehydrogenase / sirohydrochlorin ferrochelatase: cysG (FIU81_05255); uroporphyrin-III C-methyltransferase: sumT (FIU81_13740).
Precorrin 2 <=> Sirohydrochlorin. Precorrin 2 + NAD+ <=> Sirohydrochlorin + NADH + H+ (R03947, EC 1.3.1.76). Catalysed by uroporphyrin-III C-methyltransferase / precorrin-2 dehydrogenase / sirohydrochlorin ferrochelatase: cysG.
3-Phospho-D-glycerate <=> 3-Phosphonooxypyruvate. 3-Phospho-D-glycerate + NAD+ <=> 3-Phosphonooxypyruvate + NADH + H+ (R01513, EC 1.1.1.95). Catalysed by D-3-phosphoglycerate dehydrogenase / 2-oxoglutarate reductase: serA (FIU81_01275).
D-Ribose 5-phosphate <=> 5-Phospho-alpha-D-ribose 1-diphosphate. ATP + D-Ribose 5-phosphate <=> AMP + 5-Phospho-alpha-D-ribose 1-diphosphate (R01049, EC 2.7.6.1). Catalysed by ribose-phosphate pyrophosphokinase: prs (FIU81_13195).
D-Lysine <=> 6-Amino-2-oxohexanoate. D-Lysine + 2-Oxo acid <=> 6-Amino-2-oxohexanoate + D-Amino acid (R02851, EC 2.6.1.21). Catalysed by D-alanine transaminase: dat (FIU81_15105).
L-Serine <=> O-Acetyl-L-serine. L-Serine + Acetyl-CoA <=> O-Acetyl-L-serine + CoA (R00586, EC 2.3.1.30). Catalysed by serine O-acetyltransferase: cysE (FIU81_06250).
Hydrogen sulfide + O-Acetyl-L-serine <=> Acetate + L-Cysteine. O-Acetyl-L-serine + Hydrogen sulfide <=> L-Cysteine + Acetate (R00897, EC 2.5.1.47). Catalysed by cysteine synthase: cysK (FIU81_10840).
L-Serine <=> 5,10-Methylenetetrahydromethanopterin. L-Serine + 5,6,7,8-Tetrahydromethanopterin <=> 5,10-Methylenetetrahydromethanopterin + Glycine + H2O (R09099, EC 2.1.2.1). Catalysed by glycine hydroxymethyltransferase: glyA1.
2-Phospho-D-glycerate <=> 3-Phospho-D-glycerate (R01518, EC 5.4.2.12). Catalysed by 2,3-bisphosphoglycerate-independent phosphoglycerate mutase: gpmI (FIU81_16070).
alpha-D-Glucose 6-phosphate <=> beta-D-Fructose 6-phosphate (R02740, EC 5.3.1.9). Catalysed by glucose-6-phosphate isomerase: pgi.
3-Fumarylpyruvate <=> Fumarate + Pyruvate. 3-Fumarylpyruvate + H2O <=> Fumarate + Pyruvate (R01085, EC 3.7.1.20). Catalysed by fumarylpyruvate hydrolase: nagK (FIU81_05855).
3,4-Dihydroxybenzoate <=> 3-Carboxy-cis,cis-muconate. 3,4-Dihydroxybenzoate + Oxygen <=> 3-Carboxy-cis,cis-muconate (R01631, EC 1.13.11.3). Catalysed by protocatechuate 3,4-dioxygenase, alpha subunit: pcaG (FIU81_13555); protocatechuate 3,4-dioxygenase, beta subunit: pcaH (FIU81_13560).
Formate <=> CO2. Formate + NAD+ <=> H+ + CO2 + NADH (R00519, EC 1.17.1.9). Catalysed by formate dehydrogenase major subunit: FIU81_05040, fdhF (FIU81_15170); formate dehydrogenase iron-sulfur subunit: fdhB1 (FIU81_15175); formate dehydrogenase subunit gamma: fdnI (FIU81_15180); formate dehydrogenase beta subunit: nuoF (FIU81_05035).
4-Hydroxybenzoate <=> 3,4-Dihydroxybenzoate. 4-Hydroxybenzoate + Oxygen + NADPH + H+ <=> 3,4-Dihydroxybenzoate + NADP+ + H2O (R01298, EC 1.14.13.2). Catalysed by p-hydroxybenzoate 3-monooxygenase: pobA (FIU81_11090).
S-(Hydroxymethyl)glutathione <=> S-Formylglutathione. S-(Hydroxymethyl)glutathione + NAD+ <=> S-Formylglutathione + NADH + H+ (R06983, EC 1.1.1.284). Catalysed by S-(hydroxymethyl)glutathione dehydrogenase / alcohol dehydrogenase: flhA1 (FIU81_15585).
S-Formylglutathione <=> Formate. S-Formylglutathione + H2O <=> Formate + Glutathione (R00527, EC 3.1.2.12). Catalysed by S-formylglutathione hydrolase: fghA (FIU81_14775).
D-Gluconic acid <=> 6-Phospho-D-gluconate. ATP + D-Gluconic acid <=> ADP + 6-Phospho-D-gluconate (R01737, EC 2.7.1.12). Catalysed by gluconokinase: gntK (FIU81_07845).
2-Dehydro-3-deoxy-D-gluconate <=> (4S)-4,6-Dihydroxy-2,5-dioxohexanoate. 2-Dehydro-3-deoxy-D-gluconate + NAD+ <=> (4S)-4,6-Dihydroxy-2,5-dioxohexanoate + NADH + H+ (R01542, EC 1.1.1.127). Catalysed by 2-dehydro-3-deoxy-D-gluconate 5-dehydrogenase: kduD2 (FIU81_12310).
L-Aspartate 4-semialdehyde <=> (2S,4S)-4-Hydroxy-2,3,4,5-tetrahydrodipicolinate. L-Aspartate 4-semialdehyde + Pyruvate <=> (2S,4S)-4-Hydroxy-2,3,4,5-tetrahydrodipicolinate + H2O (R10147, EC 4.3.3.7). Catalysed by 4-hydroxy-tetrahydrodipicolinate synthase: dapA (FIU81_15315).
5-Hydroxyectoine <=> (2S,3S)-2-Acetamido-3-hydroxy-4-aminobutyrate. 5-Hydroxyectoine + H2O <=> (2S,3S)-2-Acetamido-3-hydroxy-4-aminobutyrate (R13638, EC 3.5.4.44). Catalysed by ectoine hydrolase: FIU81_12470.
Pimeloyl-CoA <=> 6-Carboxyhex-2-enoyl-CoA. Pimeloyl-CoA + NAD+ <=> 6-Carboxyhex-2-enoyl-CoA + NADH + H+ (R05311, EC 1.3.1.62). Catalysed by pimeloyl-CoA dehydrogenase large subunit: acdA2 (FIU81_04925); pimeloyl-CoA dehydrogenase small subunit: acrC1 (FIU81_04920).
3-Hydroxypimeloyl-CoA <=> 3-Oxopimeloyl-CoA. 3-Hydroxypimeloyl-CoA + NAD+ <=> 3-Oxopimeloyl-CoA + NADH + H+ (R05305, EC 1.1.1.35). Catalysed by 3-hydroxyacyl-CoA dehydrogenase / enoyl-CoA hydratase / 3-hydroxybutyryl-CoA epimerase: fadJ1; 3-hydroxyacyl-CoA dehydrogenase: fadJ2.
3-Oxopimeloyl-CoA <=> Glutaryl-CoA. 3-Oxopimeloyl-CoA + CoA <=> Glutaryl-CoA + Acetyl-CoA (R05586, EC 2.3.1.16). Catalysed by acetyl-CoA acyltransferase: fadA2, fadA3.
Xanthine <=> Urate. Xanthine + NAD+ + H2O <=> Urate + NADH + H+ (R02103, EC 1.17.1.4). Catalysed by xanthine dehydrogenase YagR molybdenum-binding subunit: xdhA1 (FIU81_00325), xdhA3 (FIU81_07520); xanthine dehydrogenase YagS FAD-binding subunit: hcrB1 (FIU81_00330), hcrB2 (FIU81_07525); xanthine dehydrogenase small subunit: coxS1 (FIU81_03500); xanthine dehydrogenase large subunit: xdhA2 (FIU81_03495); xanthine dehydrogenase YagT iron-sulfur-binding subunit: cdhC (FIU81_00335), cutS (FIU81_07530).
5-Hydroxyisourate <=> 5-Hydroxy-2-oxo-4-ureido-2,5-dihydro-1H-imidazole-5-carboxylate. 5-Hydroxyisourate + H2O <=> 5-Hydroxy-2-oxo-4-ureido-2,5-dihydro-1H-imidazole-5-carboxylate (R06601, EC 3.5.2.17). Catalysed by 5-hydroxyisourate hydrolase: pucM (FIU81_03240).
(S)-Allantoin <=> Allantoate. (S)-Allantoin + H2O <=> Allantoate (R02425, EC 3.5.2.5). Catalysed by allantoinase: pucL (FIU81_05610).
Urea <=> HCO3- + Ammonia. Urea + 2 H2O <=> HCO3- + 2 Ammonia (R13420, EC 3.5.1.5). Catalysed by urease subunit alpha: ureC1 (FIU81_05090); urease subunit beta: ureB (FIU81_05080); urease subunit gamma: ureA (FIU81_05070).
Ammonia <=> L-Glutamine. ATP + L-Glutamate + Ammonia <=> ADP + Orthophosphate + L-Glutamine (R00253, EC 6.3.1.2). Catalysed by glutamine synthetase: glnA (FIU81_06510), puuA (FIU81_11975).
(S)-Ureidoglycine <=> (S)-Ureidoglycolate. (S)-Ureidoglycine + H2O <=> (S)-Ureidoglycolate + Ammonia (R05554, EC 3.5.3.26). Catalysed by (S)-ureidoglycine aminohydrolase: FIU81_12215.
Acrylamide <=> Acrylonitrile. Acrylamide <=> Acrylonitrile + H2O (R05379, EC 4.2.1.84). Catalysed by nitrile hydratase subunit alpha: FIU81_02055; nitrile hydratase subunit beta: nthB (FIU81_02050).
3'-Phosphoadenylyl sulfate <=> Adenylyl sulfate. 3'-Phosphoadenylyl sulfate + H2O <=> Adenylyl sulfate + Orthophosphate (R00508, EC 3.1.3.7). Catalysed by 3'(2'), 5'-bisphosphate nucleotidase: cysQ (FIU81_00215).
Sulfite <=> Sulfate. Sulfite + Quinone + H2O <=> Sulfate + Hydroquinone (R11487, EC 1.8.5.6). Catalysed by sulfite dehydrogenase (quinone) subunit SoeA: ttrA (FIU81_03415); sulfite dehydrogenase (quinone) subunit SoeB: ttrB (FIU81_03410); sulfite dehydrogenase (quinone) subunit SoeC: FIU81_03405.
O-Succinyl-L-homoserine + Hydrogen sulfide <=> L-Homocysteine + Succinate (R01288, EC 2.5.1.-). Catalysed by O-succinylhomoserine sulfhydrylase: metZ (FIU81_02165).
Hydrogen sulfide <=> Polysulfide. n Hydrogen sulfide + n Quinone <=> Polysulfide + n Hydroquinone (R10152, EC 1.8.5.4). Catalysed by sulfide:quinone oxidoreductase: blh2 (FIU81_05680).
Thiosulfate <=> Sulfite. Thiosulfate + Cyanide ion <=> Sulfite + Thiocyanate (R01931, EC 2.8.1.1). Catalysed by thiosulfate/3-mercaptopyruvate sulfurtransferase: rhdA1 (FIU81_04305), sseA (FIU81_15340).
Parapyruvate <=> Pyruvate. Parapyruvate <=> 2 Pyruvate (R00008, EC 4.1.3.17). Catalysed by 4-hydroxy-4-methyl-2-oxoglutarate aldolase: proA3 (FIU81_13400).
D-Glucose 1-phosphate <=> UDP-glucose. UTP + D-Glucose 1-phosphate <=> Diphosphate + UDP-glucose (R00289, EC 2.7.7.9). Catalysed by UTP--glucose-1-phosphate uridylyltransferase: gtaB1 (FIU81_00220), gtaB2 (FIU81_12110).
UDP-glucose <=> UDP-glucuronate. UDP-glucose + H2O + 2 NAD+ <=> UDP-glucuronate + 2 NADH + 2 H+ (R00286, EC 1.1.1.22). Catalysed by UDPglucose 6-dehydrogenase: tuaD1 (FIU81_14230), tuaD2 (FIU81_16815), tuaD3 (FIU81_16935).
4-Carboxy-4-hydroxy-2-oxoadipate <=> Pyruvate + Oxaloacetate. 4-Carboxy-4-hydroxy-2-oxoadipate <=> Oxaloacetate + Pyruvate (R00350, EC 4.1.3.17). Catalysed by 4-hydroxy-4-methyl-2-oxoglutarate aldolase: proA3.
O-Phospho-L-serine <=> L-Serine. O-Phospho-L-serine + H2O <=> L-Serine + Orthophosphate (R00582, EC 3.1.3.3). Catalysed by phosphoserine phosphatase: serB (FIU81_01190).
Ethanol <=> Acetaldehyde. Ethanol + NAD+ <=> Acetaldehyde + NADH + H+ (R00754, EC 1.1.1.1). Catalysed by S-(hydroxymethyl)glutathione dehydrogenase / alcohol dehydrogenase: flhA1.
D-Fructose 1-phosphate <=> Glycerone phosphate. D-Fructose 1-phosphate <=> Glycerone phosphate + D-Glyceraldehyde (R02568, EC 4.1.2.13). Catalysed by fructose-bisphosphate aldolase, class I: fbaB.
alpha-D-Glucose <=> beta-D-Glucose (R01602, EC 5.1.3.3). Catalysed by aldose 1-epimerase: mro (FIU81_03400), FIU81_09085.
beta-D-Glucose <=> beta-D-Glucose 6-phosphate. ATP + beta-D-Glucose <=> ADP + beta-D-Glucose 6-phosphate (R01600, EC 2.7.1.2). Catalysed by glucokinase: glk (FIU81_10930).
alpha-D-Glucose <=> alpha-D-Glucose 6-phosphate. ATP + alpha-D-Glucose <=> ADP + alpha-D-Glucose 6-phosphate (R01786, EC 2.7.1.2). Catalysed by glucokinase: glk.
D-Glucose 1-phosphate <=> alpha-D-Glucose 6-phosphate (R00959, EC 5.4.2.2). Catalysed by phosphoglucomutase: pgm (FIU81_10945).
myo-Inositol <=> 2,4,6/3,5-Pentahydroxycyclohexanone. myo-Inositol + NAD+ <=> 2,4,6/3,5-Pentahydroxycyclohexanone + NADH + H+ (R01183, EC 1.1.1.18). Catalysed by myo-inositol 2-dehydrogenase / D-chiro-inositol 1-dehydrogenase: idhA (FIU81_02595).
2,4,6/3,5-Pentahydroxycyclohexanone <=> 3D-3,5/4-Trihydroxycyclohexane-1,2-dione. 2,4,6/3,5-Pentahydroxycyclohexanone <=> 3D-3,5/4-Trihydroxycyclohexane-1,2-dione + H2O (R02782, EC 4.2.1.44). Catalysed by inosose dehydratase: iolE1 (FIU81_02555), iolE3 (FIU81_15160).
3D-3,5/4-Trihydroxycyclohexane-1,2-dione <=> 5-Deoxy-D-glucuronate. 3D-3,5/4-Trihydroxycyclohexane-1,2-dione + H2O <=> 5-Deoxy-D-glucuronate (R08603, EC 3.7.1.22). Catalysed by 3D-(3,5/4)-trihydroxycyclohexane-1,2-dione acylhydrolase (decyclizing): iolD (FIU81_02560).
5-Deoxy-D-glucuronate <=> 2-Deoxy-5-keto-D-gluconic acid (R08503, EC 5.3.1.30). Catalysed by 5-deoxy-glucuronate isomerase: iolB (FIU81_02550).
2-Deoxy-5-keto-D-gluconic acid <=> 2-Deoxy-5-keto-D-gluconic acid 6-phosphate. 2-Deoxy-5-keto-D-gluconic acid + ATP <=> 2-Deoxy-5-keto-D-gluconic acid 6-phosphate + ADP (R05661, EC 2.7.1.92). Catalysed by 5-dehydro-2-deoxygluconokinase: iolC1 (FIU81_02565).
Benzoyl phosphate <=> Benzoate. Benzoyl phosphate + H2O <=> Benzoate + Orthophosphate (R01421, EC 3.6.1.7). Catalysed by acylphosphatase: acyP (FIU81_12140).
Pyridoxamine <=> Pyridoxal. Pyridoxamine + H2O + Oxygen <=> Pyridoxal + Ammonia + Hydrogen peroxide (R01710, EC 1.4.3.5). Catalysed by pyridoxamine 5'-phosphate oxidase: FIU81_05485, pdxH (FIU81_06950).
Pyridoxine <=> Pyridoxal. Pyridoxine + Oxygen <=> Pyridoxal + Hydrogen peroxide (R01711, EC 1.4.3.5). Catalysed by pyridoxamine 5'-phosphate oxidase: FIU81_05485, pdxH.
O-Phospho-L-homoserine <=> L-Threonine. O-Phospho-L-homoserine + H2O <=> L-Threonine + Orthophosphate (R01466, EC 4.2.3.1). Catalysed by threonine synthase: thrC (FIU81_01925).
L-Threonine <=> Glycine. L-Threonine <=> Glycine + Acetaldehyde (R00751, EC 4.1.2.48). Catalysed by threonine aldolase: ltaE (FIU81_13180).
L-Homoserine <=> L-Aspartate 4-semialdehyde. L-Homoserine + NAD+ <=> L-Aspartate 4-semialdehyde + NADH + H+ (R01773, EC 1.1.1.3). Catalysed by homoserine dehydrogenase: hom (FIU81_04810).
L-Homoserine <=> L-Aspartate 4-semialdehyde. L-Homoserine + NADP+ <=> L-Aspartate 4-semialdehyde + NADPH + H+ (R01775, EC 1.1.1.3). Catalysed by homoserine dehydrogenase: hom.
L-Homoserine <=> O-Succinyl-L-homoserine. Succinyl-CoA + L-Homoserine <=> CoA + O-Succinyl-L-homoserine (R01777, EC 2.3.1.46). Catalysed by homoserine O-succinyltransferase/O-acetyltransferase: metA (FIU81_09850).
2,4-Diketo-3-deoxy-L-fuconate <=> (S)-Lactate. 2,4-Diketo-3-deoxy-L-fuconate + H2O <=> (S)-Lactate + Pyruvate (R10691, EC 3.7.1.26). Catalysed by 2,4-didehydro-3-deoxy-L-rhamnonate hydrolase: FIU81_13485.
D-Mannonate <=> D-Fructuronate. D-Mannonate + NAD+ <=> D-Fructuronate + NADH + H+ (R02454, EC 1.1.1.57). Catalysed by fructuronate reductase: mtlK1 (FIU81_09155).
(4R,7R)-4-Isopropenyl-7-methyl-2-oxo-oxepanone <=> (3R)-6-Hydroxy-3-isopropenyl-heptanoate. (4R,7R)-4-Isopropenyl-7-methyl-2-oxo-oxepanone + H2O <=> (3R)-6-Hydroxy-3-isopropenyl-heptanoate (R06390, EC 3.1.1.83). Catalysed by epsilon-lactone hydrolase: lipF1 (FIU81_08240), lipF2 (FIU81_15075).
epsilon-Caprolactone <=> 6-Hydroxyhexanoic acid. epsilon-Caprolactone + H2O <=> 6-Hydroxyhexanoic acid (R03751, EC 3.1.1.83). Catalysed by epsilon-lactone hydrolase: lipF1, lipF2.
N-Succinyl-LL-2,6-diaminoheptanedioate <=> LL-2,6-Diaminoheptanedioate. N-Succinyl-LL-2,6-diaminoheptanedioate + H2O <=> Succinate + LL-2,6-Diaminoheptanedioate (R02734, EC 3.5.1.18). Catalysed by succinyl-diaminopimelate desuccinylase: dapE (FIU81_01135).
LL-2,6-Diaminoheptanedioate <=> meso-2,6-Diaminoheptanedioate (R02735, EC 5.1.1.7). Catalysed by diaminopimelate epimerase: dapF (FIU81_01095).
meso-2,6-Diaminoheptanedioate <=> L-Lysine. meso-2,6-Diaminoheptanedioate <=> L-Lysine + CO2 (R00451, EC 4.1.1.20). Catalysed by diaminopimelate decarboxylase: lysA (FIU81_14015).
L-Fuculose 1-phosphate <=> (S)-Lactaldehyde + Glycerone phosphate. L-Fuculose 1-phosphate <=> Glycerone phosphate + (S)-Lactaldehyde (R02262, EC 4.1.2.17). Catalysed by L-fuculose-phosphate aldolase: fucA1 (FIU81_05055).
2-Carboxy-2,5-dihydro-5-oxofuran-2-acetate <=> 3-Carboxy-cis,cis-muconate (R03307, EC 5.5.1.2). Catalysed by 3-carboxy-cis,cis-muconate cycloisomerase: pcaB (FIU81_13540).
2-Carboxy-2,5-dihydro-5-oxofuran-2-acetate <=> 2-Oxo-2,3-dihydrofuran-5-acetate. 2-Carboxy-2,5-dihydro-5-oxofuran-2-acetate <=> 2-Oxo-2,3-dihydrofuran-5-acetate + CO2 (R03470, EC 4.1.1.44). Catalysed by 4-carboxymuconolactone decarboxylase: FIU81_13565.
D-Allose 6-phosphate <=> D-Allulose 6-phosphate (R09030, EC 5.3.1.6). Catalysed by ribose 5-phosphate isomerase B: rpiB.
7-Methyl-3-oxo-6-octenoyl-CoA <=> 5-Methylhex-4-enoyl-CoA + Acetyl-CoA. 7-Methyl-3-oxo-6-octenoyl-CoA + CoA <=> 5-Methylhex-4-enoyl-CoA + Acetyl-CoA (R08091, EC 2.3.1.16). Catalysed by acetyl-CoA acyltransferase: fadA2, fadA3.
(2E)-5-Methylhexa-2,4-dienoyl-CoA <=> 3-Hydroxy-5-methylhex-4-enoyl-CoA. (2E)-5-Methylhexa-2,4-dienoyl-CoA + H2O <=> 3-Hydroxy-5-methylhex-4-enoyl-CoA (R08093, EC 4.2.1.17). Catalysed by 3-hydroxyacyl-CoA dehydrogenase / enoyl-CoA hydratase / 3-hydroxybutyryl-CoA epimerase: fadJ1.
3-Hydroxy-5-methylhex-4-enoyl-CoA <=> 5-Methyl-3-oxo-4-hexenoyl-CoA. 3-Hydroxy-5-methylhex-4-enoyl-CoA + NAD+ <=> 5-Methyl-3-oxo-4-hexenoyl-CoA + NADH + H+ (R08094, EC 1.1.1.35). Catalysed by 3-hydroxyacyl-CoA dehydrogenase / enoyl-CoA hydratase / 3-hydroxybutyryl-CoA epimerase: fadJ1.
5-Methyl-3-oxo-4-hexenoyl-CoA <=> 3-Methylcrotonyl-CoA. 5-Methyl-3-oxo-4-hexenoyl-CoA + CoA <=> 3-Methylcrotonyl-CoA + Acetyl-CoA (R08095, EC 2.3.1.16). Catalysed by acetyl-CoA acyltransferase: fadA2, fadA3.
O-Phospho-L-serine <=> 3-Phosphonooxypyruvate. O-Phospho-L-serine + 2-Oxoglutarate <=> 3-Phosphonooxypyruvate + L-Glutamate (R04173, EC 2.6.1.52). Catalysed by phosphoserine aminotransferase: serC (FIU81_01270).
2,3,4,5-Tetrahydrodipicolinate <=> (2S,4S)-4-Hydroxy-2,3,4,5-tetrahydrodipicolinate. 2,3,4,5-Tetrahydrodipicolinate + NAD+ + H2O <=> (2S,4S)-4-Hydroxy-2,3,4,5-tetrahydrodipicolinate + NADH + H+ (R04198, EC 1.17.1.8). Catalysed by 4-hydroxy-tetrahydrodipicolinate reductase: dapB (FIU81_14470).
2,3,4,5-Tetrahydrodipicolinate <=> (2S,4S)-4-Hydroxy-2,3,4,5-tetrahydrodipicolinate. 2,3,4,5-Tetrahydrodipicolinate + NADP+ + H2O <=> (2S,4S)-4-Hydroxy-2,3,4,5-tetrahydrodipicolinate + NADPH + H+ (R04199, EC 1.17.1.8). Catalysed by 4-hydroxy-tetrahydrodipicolinate reductase: dapB.
Protoanemonin <=> cis-Acetylacrylate. Protoanemonin + H2O <=> cis-Acetylacrylate (R05510, EC 3.1.1.45). Catalysed by carboxymethylenebutenolidase: clcD (FIU81_07205).
2,3,4,5-Tetrahydrodipicolinate <=> N-Succinyl-2-L-amino-6-oxoheptanedioate. Succinyl-CoA + 2,3,4,5-Tetrahydrodipicolinate + H2O <=> CoA + N-Succinyl-2-L-amino-6-oxoheptanedioate (R04365, EC 2.3.1.117). Catalysed by 2,3,4,5-tetrahydropyridine-2,6-dicarboxylate N-succinyltransferase: dapD (FIU81_01155).
N-Succinyl-LL-2,6-diaminoheptanedioate <=> N-Succinyl-2-L-amino-6-oxoheptanedioate. N-Succinyl-LL-2,6-diaminoheptanedioate + 2-Oxoglutarate <=> N-Succinyl-2-L-amino-6-oxoheptanedioate + L-Glutamate (R04475, EC 2.6.1.17). Catalysed by acetylornithine/N-succinyldiaminopimelate aminotransferase: argD (FIU81_04345).
cis-4-Carboxymethylenebut-2-en-4-olide <=> 2-Maleylacetate. cis-4-Carboxymethylenebut-2-en-4-olide + H2O <=> 2-Maleylacetate (R03893, EC 3.1.1.45). Catalysed by carboxymethylenebutenolidase: clcD.
Ethanol <=> Acetaldehyde. Ethanol + 2 Ferricytochrome c <=> 2 Ferrocytochrome c + Acetaldehyde + 2 H+ (R05198, EC 1.1.2.8). Catalysed by alcohol dehydrogenase (cytochrome c): qedA (FIU81_10580).
2-Chloroethanol <=> Chloroacetaldehyde. 2-Chloroethanol + 2 Ferricytochrome c <=> Chloroacetaldehyde + 2 Ferrocytochrome c + 2 H+ (R05285, EC 1.1.2.8). Catalysed by alcohol dehydrogenase (cytochrome c): qedA.
Chloroacetaldehyde <=> Chloroacetic acid. Chloroacetaldehyde + NAD+ + H2O <=> Chloroacetic acid + NADH + H+ (R05286, EC 1.2.1.3). Catalysed by aldehyde dehydrogenase (NAD+): aldA.
Chloroacetic acid <=> Glycolate. Chloroacetic acid + H2O <=> Glycolate + Hydrochloric acid (R05287, EC 3.8.1.2). Catalysed by 2-haloacid dehalogenase: hadL (FIU81_06995), FIU81_07490, hdl_IVa (FIU81_12435), yihX (FIU81_14765).
trans-3-Chloro-2-propene-1-ol <=> trans-3-Chloroallyl aldehyde. trans-3-Chloro-2-propene-1-ol + NAD+ <=> trans-3-Chloroallyl aldehyde + NADH + H+ (R05233, EC 1.1.1.1). Catalysed by S-(hydroxymethyl)glutathione dehydrogenase / alcohol dehydrogenase: flhA1.
trans-3-Chloroallyl aldehyde <=> trans-3-Chloroacrylic acid. trans-3-Chloroallyl aldehyde + H2O <=> trans-3-Chloroacrylic acid + 2 H+ (R05237, EC 1.2.1.3). Catalysed by aldehyde dehydrogenase (NAD+): aldA.
cis-3-Chloro-2-propene-1-ol <=> cis-3-Chloroallyl aldehyde. cis-3-Chloro-2-propene-1-ol + NAD+ <=> cis-3-Chloroallyl aldehyde + NADH + H+ (R05234, EC 1.1.1.1). Catalysed by S-(hydroxymethyl)glutathione dehydrogenase / alcohol dehydrogenase: flhA1.
cis-3-Chloroallyl aldehyde <=> cis-3-Chloroacrylic acid. cis-3-Chloroallyl aldehyde + H2O <=> cis-3-Chloroacrylic acid + 2 H+ (R05238, EC 1.2.1.3). Catalysed by aldehyde dehydrogenase (NAD+): aldA.
Benzoylacetyl-CoA <=> Benzoyl-CoA. Benzoylacetyl-CoA + CoA <=> Benzoyl-CoA + Acetyl-CoA (R05506, EC 2.3.1.16). Catalysed by acetyl-CoA acyltransferase: fadA2, fadA3.
Phenylpropanoate <=> cis-3-(Carboxy-ethyl)-3,5-cyclo-hexadiene-1,2-diol. Phenylpropanoate + Oxygen + NADH + H+ <=> cis-3-(Carboxy-ethyl)-3,5-cyclo-hexadiene-1,2-diol + NAD+ (R06782, EC 1.14.12.19). Catalysed by 3-phenylpropionate/trans-cinnamate dioxygenase ferredoxin reductase component: thcD.
cis-2-Chloro-4-carboxymethylenebut-2-en-1,4-olide <=> 2-Chloromaleylacetate. cis-2-Chloro-4-carboxymethylenebut-2-en-1,4-olide + H2O <=> 2-Chloromaleylacetate (R05511, EC 3.1.1.45). Catalysed by carboxymethylenebutenolidase: clcD.
trans-4-Carboxymethylenebut-2-en-4-olide <=> 2-Maleylacetate. trans-4-Carboxymethylenebut-2-en-4-olide + H2O <=> 2-Maleylacetate (R06838, EC 3.1.1.45). Catalysed by carboxymethylenebutenolidase: clcD.
D-Mannonate <=> 2-Dehydro-3-deoxy-D-gluconate. D-Mannonate <=> 2-Dehydro-3-deoxy-D-gluconate + H2O (R05606, EC 4.2.1.8). Catalysed by mannonate dehydratase: uxuA (FIU81_09150).
(4S,7R)-4-Isopropenyl-7-methyl-2-oxo-oxepanone <=> (3S)-6-Hydroxy-3-isopropenyl-heptanoate. (4S,7R)-4-Isopropenyl-7-methyl-2-oxo-oxepanone + H2O <=> (3S)-6-Hydroxy-3-isopropenyl-heptanoate (R06392, EC 3.1.1.83). Catalysed by epsilon-lactone hydrolase: lipF1, lipF2.
2,5-Dichloro-carboxymethylenebut-2-en-4-olide <=> 2,5-Dichloro-4-oxohex-2-enedioate. 2,5-Dichloro-carboxymethylenebut-2-en-4-olide + H2O <=> 2,5-Dichloro-4-oxohex-2-enedioate (R06835, EC 3.1.1.45). Catalysed by carboxymethylenebutenolidase: clcD.
1-Hydroxymethylnaphthalene <=> 1-Naphthaldehyde. 1-Hydroxymethylnaphthalene + NAD+ <=> 1-Naphthaldehyde + NADH + H+ (R06917, EC 1.1.1.1). Catalysed by S-(hydroxymethyl)glutathione dehydrogenase / alcohol dehydrogenase: flhA1.
(2-Naphthyl)methanol <=> 2-Naphthaldehyde. (2-Naphthyl)methanol + NAD+ <=> 2-Naphthaldehyde + NADH + H+ (R06927, EC 1.1.1.1). Catalysed by S-(hydroxymethyl)glutathione dehydrogenase / alcohol dehydrogenase: flhA1.
Phenylacetonitrile <=> 2-Phenylacetamide. Phenylacetonitrile + H2O <=> 2-Phenylacetamide (R07854, EC 4.2.1.84). Catalysed by nitrile hydratase subunit alpha: FIU81_02055; nitrile hydratase subunit beta: nthB.
Bromoxynil <=> 3,5-Dibromo-4-hydroxybenzamide. Bromoxynil + H2O <=> 3,5-Dibromo-4-hydroxybenzamide (R07780, EC 4.2.1.84). Catalysed by nitrile hydratase subunit alpha: FIU81_02055; nitrile hydratase subunit beta: nthB.
Thiobenzamide <=> Thiobenzamide S-oxide. Thiobenzamide + Oxygen + NADPH + H+ <=> Thiobenzamide S-oxide + NADP+ + H2O (R07836, EC 1.14.13.-). Catalysed by monooxygenase: ethA (FIU81_08675).
Thiobenzamide S-oxide <=> Thiobenzamide S,S-dioxide. Thiobenzamide S-oxide + NADPH + H+ + Oxygen <=> Thiobenzamide S,S-dioxide + NADP+ + H2O (R07837, EC 1.14.13.-). Catalysed by monooxygenase: ethA.
Benzonitrile <=> Benzamide. Benzonitrile + H2O <=> Benzamide (R05596, EC 4.2.1.84). Catalysed by nitrile hydratase subunit alpha: FIU81_02055; nitrile hydratase subunit beta: nthB.
Trinitrotoluene <=> 4-Hydroxylamino-2,6-dinitrotoluene. Trinitrotoluene + 2 NADPH + 2 H+ <=> 4-Hydroxylamino-2,6-dinitrotoluene + 2 NADP+ + H2O (R08014, EC 1.-.-.-). Catalysed by N-ethylmaleimide reductase: nemA (FIU81_06040).
Trinitrotoluene <=> 4-Hydroxylamino-2,6-dinitrotoluene. Trinitrotoluene + 2 NADH + 2 H+ <=> 4-Hydroxylamino-2,6-dinitrotoluene + 2 NAD+ + H2O (R08017, EC 1.-.-.-). Catalysed by N-ethylmaleimide reductase: nemA.
Trinitrotoluene <=> 2-Hydroxylamino-4,6-dinitrotoluene. Trinitrotoluene + 2 NADH + 2 H+ <=> 2-Hydroxylamino-4,6-dinitrotoluene + 2 NAD+ + H2O (R08042, EC 1.-.-.-). Catalysed by N-ethylmaleimide reductase: nemA.
5-Fluoromuconolactone <=> 2-Maleylacetate. 5-Fluoromuconolactone + H2O <=> 2-Maleylacetate + Hydrofluoric acid (R08120, EC 3.1.1.45). Catalysed by carboxymethylenebutenolidase: clcD.
4-Fluoromuconolactone <=> 2-Maleylacetate. 4-Fluoromuconolactone + H2O <=> 2-Maleylacetate + Hydrofluoric acid (R08121, EC 3.1.1.45). Catalysed by carboxymethylenebutenolidase: clcD.
L-Fucose <=> L-Fucono-1,5-lactone. L-Fucose + NAD+ <=> L-Fucono-1,5-lactone + NADH + H+ (R08926, EC 1.1.1.122). Catalysed by D-threo-aldose 1-dehydrogenase: pld1 (FIU81_02325).
2-Dehydro-3-deoxy-L-fuconate <=> 2,4-Diketo-3-deoxy-L-fuconate. 2-Dehydro-3-deoxy-L-fuconate + NAD+ <=> 2,4-Diketo-3-deoxy-L-fuconate + NADH + H+ (R10690, EC 1.1.1.434). Catalysed by 2-dehydro-3-deoxy-L-fuconate 4-dehydrogenase: FIU81_13435.
2,3,5-Trichlorodienelactone <=> 2,3,5-Trichloromaleylacetate. 2,3,5-Trichlorodienelactone + H2O <=> 2,3,5-Trichloromaleylacetate (R09136, EC 3.1.1.45). Catalysed by carboxymethylenebutenolidase: clcD.
3-Chloro-2-methyldienelactone <=> 3-Chloro-2-methylmaleylacetate. 3-Chloro-2-methyldienelactone + H2O <=> 3-Chloro-2-methylmaleylacetate (R09220, EC 3.1.1.45). Catalysed by carboxymethylenebutenolidase: clcD.
2-Chloro-5-methyl-cis-dienelactone <=> 2-Chloro-5-methylmaleylacetate. 2-Chloro-5-methyl-cis-dienelactone + H2O <=> 2-Chloro-5-methylmaleylacetate (R09222, EC 3.1.1.45). Catalysed by carboxymethylenebutenolidase: clcD.
1D-chiro-Inositol <=> 1-Keto-D-chiro-inositol. 1D-chiro-Inositol + NAD+ <=> 1-Keto-D-chiro-inositol + NADH + H+ (R09951, EC 1.1.1.369). Catalysed by myo-inositol 2-dehydrogenase / D-chiro-inositol 1-dehydrogenase: idhA.
3,24-Dioxocholest-4-en-26-oyl-CoA <=> 3-Oxochol-4-en-24-oyl-CoA. 3,24-Dioxocholest-4-en-26-oyl-CoA + CoA <=> 3-Oxochol-4-en-24-oyl-CoA + Propanoyl-CoA (R13467, EC 2.3.1.16). Catalysed by acetyl-CoA acyltransferase: fadA2, fadA3.
3,22-Dioxochol-4-en-24-oyl-CoA <=> 3-Oxopregnene-20-carboxyl-CoA. 3,22-Dioxochol-4-en-24-oyl-CoA + CoA <=> 3-Oxopregnene-20-carboxyl-CoA + Acetyl-CoA (R13471, EC 2.3.1.16). Catalysed by acetyl-CoA acyltransferase: fadA2, fadA3.
3-[(3aS,4S,5R,7aS)-5-Hydroxy-7a-methyl-1-oxooctahydro-1H-inden-4-yl]-3-oxopropanoyl-CoA <=> (3aS,4S,5R,7aS)-5-Hydroxy-7a-methyl-1-oxooctahydro-1H-indene-4-carboxyl-CoA + Acetyl-CoA. 3-[(3aS,4S,5R,7aS)-5-Hydroxy-7a-methyl-1-oxooctahydro-1H-inden-4-yl]-3-oxopropanoyl-CoA + CoA <=> (3aS,4S,5R,7aS)-5-Hydroxy-7a-methyl-1-oxooctahydro-1H-indene-4-carboxyl-CoA + Acetyl-CoA (R13479, EC 2.3.1.16). Catalysed by acetyl-CoA acyltransferase: fadA2, fadA3.
9-Carboxy-6-methyl-3,7-dioxononanoyl-CoA <=> 7-Carboxy-4-methyl-5-oxoheptanoyl-CoA. 9-Carboxy-6-methyl-3,7-dioxononanoyl-CoA + CoA <=> 7-Carboxy-4-methyl-5-oxoheptanoyl-CoA + Acetyl-CoA (R13483, EC 2.3.1.16). Catalysed by acetyl-CoA acyltransferase: fadA2, fadA3.

Other genes on the map
bbsE (FIU81_05000): alpha-methylacyl-CoA racemase [K01796; EC 5.1.99.4]
kduI (FIU81_06365): 4-deoxy-L-threo-5-hexosulose-uronate ketol-isomerase [K01815; EC 5.3.1.17]
FIU81_02105: Ferredoxin-6 [K04755]
kce2 (FIU81_13550): 3-keto-5-aminohexanoate cleavage enzyme [K27848; EC 2.3.1.318]

This pathway is Microbial metabolism in diverse environments - Palleronia sp. THAF1.
KEGG pathway maru01120

Modules complete in this genome
Pentose phosphate pathway (Pentose phosphate cycle) (M00004)
Pentose phosphate pathway, oxidative phase, glucose-6P => ribulose-5P (M00006)
Pentose phosphate pathway, non-oxidative phase, fructose-6P => ribose-5P (M00007)
Entner-Doudoroff pathway, glucose-6P => glyceraldehyde-3P + pyruvate (M00008)
Ethylmalonyl pathway (M00373)
Sulfur oxidation, SOX system, thiosulfate => sulfate (M00595)
CAM (Crassulacean acid metabolism), light (M00169)
Dimethylsulfoniopropionate (DMSP) degradation, demethylation pathway, DMSP => methanethiol (M00990)
